AGORA2 Salmonella enterica subsp enterica serovar Saintpaul str SARA23: Urea cycle
Organism: Salmonella enterica subsp enterica serovar Saintpaul str SARA23
8 reactions and 21 genes.

reaction | equation | compartment | EC | gene rule | PMID
ACGS: N-acetylglutamate synthase | Acetyl-CoA + L-glutamate -> N-acetyl-L-glutamate(2-) + CoA + H+ | cytosol | 2.3.1.1 | 439846.4.3459_1.peg | -
ACODAr: Acetylornithine deacetylase, reversible | N(2)-acetyl-L-ornithine + H2O <-> Acetate + Ornithine | cytosol | 3.5.1.14, 3.5.1.16 | 439846.4.1802_10.peg or 439846.4.3247_14.peg or 439846.4.3956.peg | -
GLYAMDTRc: Glycine Amidinotransferase, Cytosolic | L-arginine + Glycine <-> guanidinoacetic acid + Ornithine | cytosol | 2.1.4.1 | WP_000130175.1 or SESPA_RS09005 or SESPA_RS20450 or SESPA_RS27700 | -
OCBT: ornithine carbamoyltransferase | Carbamoyl phosphate + Ornithine <-> L-citrulline + H+ + phosphate | cytosol | 2.1.3.3 | 439846.4.336_21.peg or 439846.4.342_21.peg | -
ORNDC: Ornithine Decarboxylase | H+ + Ornithine -> CO2 + Putrescine | cytosol | 4.1.1.17 | (WP_000839716.1 or SESPA_RS22975 or SESPA_RS12285 or WP_001292402.1) or (WP_000132301.1 or SESPA_RS22510 or SESPA_RS19910 or WP_000056581.1) | -
SPMS: Spermidine Synthase | S-Adenosylmethioninamine + Putrescine -> 5-Methylthioadenosine + H+ + Spermidine | cytosol | 2.5.1.16 | WP_000829967.1 or SESPA_RS09765 | -
AGPR: N-acetyl-g-glutamyl-phosphate reductase | 2-acetamido-5-oxopentanoate + NADP+ + phosphate <-> N-acetyl-L-gamma-glutamyl phosphate(3-) + H+ + NADPH | cytosol | 1.2.1.38 | 439846.4.4626.peg | -
G5SADs: L-Glutamate 5-Semialdehyde Dehydratase (Spontaneous) | L-Glutamate 5-semialdehyde -> 1-Pyrroline-5-carboxylate + H2O + H+ | cytosol | - | - | -